One subsystem of Yakk_modified_4 (Clem-Jos/pairwise_tool_comp), a genome-scale metabolic model of an organism or community that the file does not name: 3 reactions and 5 genes.
The model file names no subsystems; reactions are grouped by the subsystem or pathway that their identifiers have in BiGG, VMH, KEGG or MetaCyc, so a group may be only a fragment of its pathway.

reaction | equation | compartment | EC | gene rule | PMID
ATP:4-amino-5-hydroxymethyl-2-methylpyrimidine 5-phosphotransferase | HMP_c + ATP_c <=> AMINO HYDROXYMETHYL METHYL PYR P c + HYDROGEN MOLECULE c + ADP_c | cytoplasm | - | COBRAProtein227 [Amuc_0223] | -
ATP:4-methyl-5-(2-hydroxyethyl)-thiazole 2-phosphotransferase | THZ_c + ATP_c <=> THZ P c + HYDROGEN MOLECULE c + ADP_c | cytoplasm | - | COBRAProtein240 [Amuc_0946] or COBRAProtein239 [Amuc_2016] | -
2-Methyl-4-amino-5-hydroxymethylpyrimidine-diphosphate:4-methyl-5- | AMINO HYDROXYMETHYL METHYLPYRIMIDINE PP c + THZ P c + HYDROGEN MOLECULE c <=> THIAMINE P c + PPI_c | cytoplasm | - | COBRAProtein287 [Amuc_0376] or COBRAProtein288 [Amuc_2015] | -

Genes: COBRAProtein227, COBRAProtein240, COBRAProtein239, COBRAProtein287, COBRAProtein288

Subsystem: thiamine salvage II